One subsystem of Leptolyngbya_sp.O-77 (paromita98/RECONSTRUCTION-OF-GENOME-SCALE-METABOLIC-MODEL), a genome-scale metabolic model of an organism or community that the file does not name: 10 reactions and 6 genes.

1. pyruvate:NAD+ 2-oxidoreductase (CoA-acetylating), EC 1.2.4.1
   Pyruvate + NAD + CoA -> CO2 + NADH + Acetyl-CoA  (cytosol)
   Genes: (NZ_AP017367_1_29956_28976 and NZ_AP017367_1_3816554_3815529) or NZ_AP017367_1_2402390_2403679 or NZ_AP017367_1_3216057_3217361
   KEGG R00209; MetaNetX MNXR102425

2. glycine synthase, EC 1.4.4.2
   NAD + Glycine + Tetrahydrofolate -> CO2 + NH3 + NADH + 5-10-Methylenetetrahydrofolate  (cytosol)
   Genes: NZ_AP017367_1_2330107_2327273 or NZ_AP017367_1_1250315_1249251 or NZ_AP017367_1_3216057_3217361
   KEGG R01221; MetaNetX MNXR100330

3. Dihydrolipoamide:NAD+ oxidoreductase, EC 1.8.1.4, 1.6.4.3
   NAD + Dihydrolipoamide <-> H+ + NADH + Lipoamide  (cytosol)
   Genes: NZ_AP017367_1_3216057_3217361
   KEGG R01698; MetaNetX MNXR100066

4. 2-oxoadipate dehydrogenase complex, EC 1.8.1.4, 1.6.4.3
   H+ + NAD + CoA + 2-Oxoadipate -> CO2 + NADH + Glutaryl-CoA  (cytosol)
   Genes: NZ_AP017367_1_3216057_3217361
   KEGG R01933; MetaNetX MNXR94818

5. S-Aminomethyldihydrolipoylprotein:(6S)-tetrahydrofolate aminomethyltransferase (ammonia-forming), EC 2.1.2.10
   H2O + 5-10-Methenyltetrahydrofolate <-> H+ + 5-Formyltetrahydrofolate  (cytosol)
   Genes: NZ_AP017367_1_1250315_1249251
   KEGG R02300; MetaNetX MNXR99614

6. 2-Oxoglutarate dehydrogenase complex, EC 1.8.1.4, 1.6.4.3
   NAD + 2-Oxoglutarate + CoA -> CO2 + NADH + Succinyl-CoA  (cytosol)
   Genes: NZ_AP017367_1_3216057_3217361
   KEGG R08549; MetaNetX MNXR95655

7. enzyme N6-(dihydrolipoyl)lysine:NAD+ oxidoreductase, EC 1.8.1.4, 1.6.4.3
   NAD + Dihydrolipoamide-E <-> H+ + NADH + Enzyme N6-(lipoyl)lysine  (cytosol)
   Genes: NZ_AP017367_1_3216057_3217361

8. glycine:lipoylprotein oxidoreductase (decarboxylating and acceptor-aminomethylating), EC 1.4.4.2
   H+ + Glycine + Lipoylprotein <-> CO2 + S-Aminomethyldihydrolipoylprotein  (cytosol)
   Genes: NZ_AP017367_1_2330107_2327273
   KEGG R03425; MetaNetX MNXR100067

9. S-aminomethyldihydrolipoylprotein:(6S)-tetrahydrofolate aminomethyltransferase (ammonia-forming), EC 2.1.2.10
   Tetrahydrofolate + S-Aminomethyldihydrolipoylprotein -> NH3 + 5-10-Methylenetetrahydrofolate + Dihydrolipolprotein  (cytosol)
   Genes: NZ_AP017367_1_1250315_1249251
   KEGG R04125; MetaNetX MNXR100068

10. dihydrolipoylprotein:NAD+ oxidoreductase, EC 1.8.1.4, 1.6.4.3
   NAD + Dihydrolipolprotein <-> H+ + NADH + Lipoylprotein  (cytosol)
   Genes: NZ_AP017367_1_3216057_3217361
   KEGG R03815; MetaNetX MNXR100069

Genes: NZ_AP017367_1_29956_28976, NZ_AP017367_1_3816554_3815529, NZ_AP017367_1_2402390_2403679, NZ_AP017367_1_3216057_3217361, NZ_AP017367_1_2330107_2327273, NZ_AP017367_1_1250315_1249251

Subsystem: glycine cleavage